The Consensus Genome-Scale Metabolic Model of Yeast (hongzhonglu/digital_cell_course): Amino sugar and nucleotide sugar metabolism
Organism: Saccharomyces cerevisiae S288C
8 reactions and 10 genes.

reaction | equation | compartment | EC | gene rule | PMID
chitin synthase | UDP-N-acetyl-alpha-D-glucosamine → chitin + H+ + UDP | cytoplasm | 2.4.1.16 | CHS3 [YBR023C] or CHS2 [YBR038W] or CHS1 [YNL192W] | 16408321
[1,4-(N-Acetyl-beta-D-glucosaminyl)]n glycanohydrolase | chitin + H2O ⇌ N-Acetyl-D-glucosamine | cytoplasm | 3.2.1.14 | CTS2 [YDR371W] or CTS1 [YLR286C] | -
phosphoglucosamine mutase | alpha-D-glucosamine 1-phosphate ⇌ alpha-D-glucosamine 6-phosphate | cytoplasm | 5.4.2.3 | PCM1 [YEL058W] | 8174553
glucosamine-6-phosphate deaminase | alpha-D-glucosamine 6-phosphate + H2O → ammonium + D-fructose 6-phosphate | cytoplasm | - | - | 369615
N-acetylglucosamine-6-phosphate synthase | acetyl-CoA + alpha-D-glucosamine 6-phosphate → CoA + H+ + N-acetyl-D-glucosamine 6-phosphate | cytoplasm | 2.3.1.4 | GNA1 [YFL017C] | 9867860
phosphoacetylglucosamine mutase | N-acetyl-D-glucosamine 6-phosphate ⇌ N-acetyl-alpha-D-glucosamine 1-phosphate | cytoplasm | 5.4.2.3 | PCM1 [YEL058W] | 8174553
NADH:ferricytochrome-b5 oxidoreductase | NADH + 2 Ferricytochrome b5 ⇌ H+ + NAD + 2 Ferrocytochrome b5 | endoplasmic reticulum membrane | 1.6.2.2 | CBR1 [YIL043C] or PGA3 [YML125C] | -
NADH-cytochrome b5 reductase 1 (EC 1.6.2.2) (Microsomal cytochrome b reductase) (P35) | NADH + 2 Ferricytochrome b5 ⇌ H+ + NAD + 2 Ferrocytochrome b5 | mitochondrion | 1.6.2.2 | CBR1 [YIL043C] or MCR1 [YKL150W] or PGA3 [YML125C] | -